Vitamin A metabolism in Escherichia coli O104 H4 str C227 11
Subsystem of AGORA2 Escherichia coli O104 H4 str C227 11, a genome-scale metabolic model of Escherichia coli O104 H4 str C227 11, version 2.01. It holds 6 reactions and 16 genes.

1. Retinol Dehydrogenase (All-Trans), EC 1.1.1.1, 1.1.1.105
   NAD+ + All-trans-Retinol <-> H+ + NADH + All-trans-Retinal  (cytosol)
   Genes: C22711_RS09570 or WP_000061766.1 or WP_001422798.1 or C22711_RS16700 or C22711_RS08150 or C22711_RS08335 or C22711_RS24765 or WP_000737352.1 or C22711_RS08145 or C22711_RS22710 or C22711_RS25555
   Rhea 21287; KEGG R02124; MetaNetX MNXR103439

2. Retinal Dehydrogenase, EC 1.2.1.36
   H2O + NAD+ + All-trans-Retinal -> 2 H+ + NADH + all-trans-retinoate  (cytosol)
   Genes: C22711_RS22240 or WP_000138619.1
   Rhea 42083; KEGG R02123; MetaNetX MNXR103412

3. Retinol Isomerase (11-Cis), EC 5.2.1.7
   All-trans-Retinol <-> 11-cis-retinol  (cytosol)
   Genes: WP_001216325.1
   MetaNetX MNXR104002

4. Long-Chain-Alcohol O-Fatty-Acyltransferase, EC 2.3.1.75, 2.3.1.76, 2.3.1.135
   Palmitoyl-CoA (n-C16:0CoA) + 11-cis-retinol <-> 11-Cis-Retinyl-Palmitate + CoA  (cytosol)
   Genes: WP_000086722.1 or C22711_RS01690
   KEGG R08381

5. Acyl-CoA:retinol O-acyltransferase
   Acyl coenzyme A + All-trans-Retinol <-> Retinyl Ester + CoA + H+  (cytosol)
   Genes: C22711_RS01690 or WP_000086722.1

6. retinal:NAD+ oxidoreductase
   9-cis-Retinal + H2O + NAD+ <-> 9-cis-retinoate + 2 H+ + NADH  (cytosol)
   Genes: C22711_RS22240 or WP_000138619.1